A KEGG organism pathway
Organism: Sinorhizobium meliloti 1021 (Prokaryotes > Bacteria > Alphaproteobacteria > Sinorhizobium) (part 1 of 3)
Projected from a reference pathway through KEGG orthologs, so not all of it need apply to this organism.

[Reaction sequence 1]
1) Pyruvate <=> (S)-2-Acetolactate. (S)-2-Acetolactate + CO2 <=> 2 Pyruvate (R00226, EC 2.2.1.6). Catalysed by acetolactate synthase I/II/III large subunit: SMa0958, SMa2211, ilvI (SMc01431), ilvB1 (SMc02263), ilvG (SMc04455); acetolactate synthase I/III small subunit: ilvH (SMc01430).
2) (S)-2-Acetolactate <=> 3-Hydroxy-3-methyl-2-oxobutanoic acid (R05071, EC 1.1.1.86). Catalysed by ketol-acid reductoisomerase: ilvC (SMc04346).
3) 3-Hydroxy-3-methyl-2-oxobutanoic acid <=> (R)-2,3-Dihydroxy-3-methylbutanoate. (R)-2,3-Dihydroxy-3-methylbutanoate + NADP+ <=> 3-Hydroxy-3-methyl-2-oxobutanoic acid + NADPH + H+ (R04440, EC 1.1.1.86). Catalysed by ketol-acid reductoisomerase: ilvC.
Alternative to steps 2-3: (S)-2-Acetolactate => (R)-2,3-Dihydroxy-3-methylbutanoate. (R)-2,3-Dihydroxy-3-methylbutanoate + NADP+ <=> (S)-2-Acetolactate + NADPH + H+ (R04439, EC 1.1.1.86). Catalysed by ketol-acid reductoisomerase: ilvC.
4) (R)-2,3-Dihydroxy-3-methylbutanoate <=> 3-Methyl-2-oxobutanoic acid. (R)-2,3-Dihydroxy-3-methylbutanoate <=> 3-Methyl-2-oxobutanoic acid + H2O (R04441, EC 4.2.1.9). Catalysed by dihydroxy-acid dehydratase: ilvD2 (SMc04045).
5) 3-Methyl-2-oxobutanoic acid <=> L-Valine. L-Valine + 2-Oxoglutarate <=> 3-Methyl-2-oxobutanoic acid + L-Glutamate (R01214, EC 2.6.1.42). Catalysed by branched-chain amino acid aminotransferase: ilvE2 (SMc00042), ilvE1 (SMc02896).
6) New starting compound: 2-Oxobutanoate <=> (S)-2-Aceto-2-hydroxybutanoate. Pyruvate + 2-Oxobutanoate <=> (S)-2-Aceto-2-hydroxybutanoate + CO2 (R08648, EC 2.2.1.6). Catalysed by acetolactate synthase I/II/III large subunit: SMa0958, SMa2211, ilvI, ilvB1, ilvG; acetolactate synthase I/III small subunit: ilvH.
7) (S)-2-Aceto-2-hydroxybutanoate <=> (R)-3-Hydroxy-3-methyl-2-oxopentanoate (R05069, EC 1.1.1.86). Catalysed by ketol-acid reductoisomerase: ilvC.
8) (R)-3-Hydroxy-3-methyl-2-oxopentanoate <=> (R)-2,3-Dihydroxy-3-methylpentanoate. (R)-2,3-Dihydroxy-3-methylpentanoate + NADP+ <=> (R)-3-Hydroxy-3-methyl-2-oxopentanoate + NADPH + H+ (R05068, EC 1.1.1.86). Catalysed by ketol-acid reductoisomerase: ilvC.
9) (R)-2,3-Dihydroxy-3-methylpentanoate <=> (S)-3-Methyl-2-oxopentanoic acid. (R)-2,3-Dihydroxy-3-methylpentanoate <=> (S)-3-Methyl-2-oxopentanoic acid + H2O (R05070, EC 4.2.1.9). Catalysed by dihydroxy-acid dehydratase: ilvD2.
10) (S)-3-Methyl-2-oxopentanoic acid <=> L-Isoleucine. L-Isoleucine + 2-Oxoglutarate <=> (S)-3-Methyl-2-oxopentanoic acid + L-Glutamate (R02199, EC 2.6.1.42). Catalysed by branched-chain amino acid aminotransferase: ilvE2, ilvE1.

[Reaction sequence 2]
1) 5-Phospho-alpha-D-ribose 1-diphosphate <=> 1-(5-Phospho-D-ribosyl)-ATP. 1-(5-Phospho-D-ribosyl)-ATP + Diphosphate <=> ATP + 5-Phospho-alpha-D-ribose 1-diphosphate (R01071, EC 2.4.2.17). Catalysed by ATP phosphoribosyltransferase: hisG (SMc00917); ATP phosphoribosyltransferase regulatory subunit: hisZ (SMc00918).
2) 1-(5-Phospho-D-ribosyl)-ATP <=> Phosphoribosyl-AMP. 1-(5-Phospho-D-ribosyl)-ATP + H2O <=> Phosphoribosyl-AMP + Diphosphate (R04035, EC 3.6.1.31). Catalysed by phosphoribosyl-ATP pyrophosphohydrolase: hisE (SMc02568).
3) Phosphoribosyl-AMP <=> 5-(5-Phospho-D-ribosylaminoformimino)-1-(5-phosphoribosyl)-imidazole-4-carboxamide. Phosphoribosyl-AMP + H2O <=> 5-(5-Phospho-D-ribosylaminoformimino)-1-(5-phosphoribosyl)-imidazole-4-carboxamide (R04037, EC 3.5.4.19). Catalysed by phosphoribosyl-AMP cyclohydrolase: hisI (SMc01004).
4) 5-(5-Phospho-D-ribosylaminoformimino)-1-(5-phosphoribosyl)-imidazole-4-carboxamide <=> N-(5'-Phospho-D-1'-ribulosylformimino)-5-amino-1-(5''-phospho-D-ribosyl)-4-imidazolecarboxamide (R04640, EC 5.3.1.16). Catalysed by phosphoribosylformimino-5-aminoimidazole carboxamide ribotide isomerase: hisA (SMc02570).
5) N-(5'-Phospho-D-1'-ribulosylformimino)-5-amino-1-(5''-phospho-D-ribosyl)-4-imidazolecarboxamide <=> D-erythro-1-(Imidazol-4-yl)glycerol 3-phosphate. N-(5'-Phospho-D-1'-ribulosylformimino)-5-amino-1-(5''-phospho-D-ribosyl)-4-imidazolecarboxamide + L-Glutamine <=> D-erythro-1-(Imidazol-4-yl)glycerol 3-phosphate + 1-(5'-Phosphoribosyl)-5-amino-4-imidazolecarboxamide + L-Glutamate (R04558, EC 4.3.2.10). Catalysed by imidazole glycerol-phosphate synthase subunit HisF: hisF (SMc02569); imidazole glycerol-phosphate synthase subunit HisH: hisH (SMc02572).
6) D-erythro-1-(Imidazol-4-yl)glycerol 3-phosphate <=> 3-(Imidazol-4-yl)-2-oxopropyl phosphate. D-erythro-1-(Imidazol-4-yl)glycerol 3-phosphate <=> 3-(Imidazol-4-yl)-2-oxopropyl phosphate + H2O (R03457, EC 4.2.1.19). Catalysed by imidazoleglycerol-phosphate dehydratase: hisB (SMc02574).
7) 3-(Imidazol-4-yl)-2-oxopropyl phosphate <=> L-Histidinol phosphate. L-Histidinol phosphate + 2-Oxoglutarate <=> 3-(Imidazol-4-yl)-2-oxopropyl phosphate + L-Glutamate (R03243, EC 2.6.1.9). Catalysed by histidinol-phosphate aminotransferase: hisC3 (SMa0387), hisC1 (SMc00710), hisC4 (SMc02393), hisC2 (SMc03885).
8) L-Histidinol phosphate <=> L-Histidinol. L-Histidinol phosphate + H2O <=> L-Histidinol + Orthophosphate (R03013, EC 3.1.3.15). Catalysed by histidinol-phosphatase: SMa0483, SMc04042.
9) L-Histidinol <=> L-Histidinal. L-Histidinol + NAD+ <=> L-Histidinal + NADH + H+ (R03012, EC 1.1.1.23). Catalysed by histidinol dehydrogenase: hisD2 (SMa0398), hisD1 (SMc02307).
10) L-Histidinal <=> L-Histidine. L-Histidinal + H2O + NAD+ <=> L-Histidine + NADH + H+ (R01163, EC 1.1.1.23). Catalysed by histidinol dehydrogenase: hisD2, hisD1.

[Reaction sequence 3]
1) Phosphoenolpyruvate + D-Erythrose 4-phosphate <=> 2-Dehydro-3-deoxy-D-arabino-heptonate 7-phosphate. Phosphoenolpyruvate + D-Erythrose 4-phosphate + H2O <=> 2-Dehydro-3-deoxy-D-arabino-heptonate 7-phosphate + Orthophosphate (R01826, EC 2.5.1.54). Catalysed by 3-deoxy-7-phosphoheptulonate synthase: dhs (SMc00155).
2) 2-Dehydro-3-deoxy-D-arabino-heptonate 7-phosphate <=> 3-Dehydroquinate. 2-Dehydro-3-deoxy-D-arabino-heptonate 7-phosphate <=> 3-Dehydroquinate + Orthophosphate (R03083, EC 4.2.3.4). Catalysed by 3-dehydroquinate synthase: aroB (SMc00696).
3) 3-Dehydroquinate <=> 3-Dehydroshikimate. 3-Dehydroquinate <=> 3-Dehydroshikimate + H2O (R03084, EC 4.2.1.10). Catalysed by 3-dehydroquinate dehydratase II: aroQ (SMc01343).
4) 3-Dehydroshikimate <=> Shikimate. Shikimate + NADP+ <=> 3-Dehydroshikimate + NADPH + H+ (R02413, EC 1.1.1.25). Catalysed by shikimate dehydrogenase: aroE1 (SMc02791).
5) Shikimate <=> Shikimate 3-phosphate. ATP + Shikimate <=> ADP + Shikimate 3-phosphate (R02412, EC 2.7.1.71). Catalysed by shikimate kinase: aroK (SMc00695).
6) Shikimate 3-phosphate <=> 5-O-(1-Carboxyvinyl)-3-phosphoshikimate. Phosphoenolpyruvate + Shikimate 3-phosphate <=> Orthophosphate + 5-O-(1-Carboxyvinyl)-3-phosphoshikimate (R03460, EC 2.5.1.19). Catalysed by 3-phosphoshikimate 1-carboxyvinyltransferase: aroA (SMc00333).
7) 5-O-(1-Carboxyvinyl)-3-phosphoshikimate <=> Chorismate. 5-O-(1-Carboxyvinyl)-3-phosphoshikimate <=> Chorismate + Orthophosphate (R01714, EC 4.2.3.5). Catalysed by chorismate synthase: aroC (SMc00007).

[Reaction sequence 4]
1) Chorismate <=> Anthranilate. Chorismate + Ammonia <=> Anthranilate + Pyruvate + H2O (R00985, EC 4.1.3.27). Catalysed by anthranilate synthase: trpE (SMc02725). Alternatively: Chorismate + L-Glutamine <=> Anthranilate + Pyruvate + L-Glutamate (R00986, EC 4.1.3.27). Catalysed by anthranilate synthase: trpE.
2) Anthranilate <=> N-(5-Phospho-D-ribosyl)anthranilate. N-(5-Phospho-D-ribosyl)anthranilate + Diphosphate <=> Anthranilate + 5-Phospho-alpha-D-ribose 1-diphosphate (R01073, EC 2.4.2.18). Catalysed by anthranilate phosphoribosyltransferase: trpD (SMc00235).
3) N-(5-Phospho-D-ribosyl)anthranilate <=> 1-(2-Carboxyphenylamino)-1-deoxy-D-ribulose 5-phosphate (R03509, EC 5.3.1.24). Catalysed by phosphoribosylanthranilate isomerase: trpF (SMc02767).
4) 1-(2-Carboxyphenylamino)-1-deoxy-D-ribulose 5-phosphate <=> Indoleglycerol phosphate. 1-(2-Carboxyphenylamino)-1-deoxy-D-ribulose 5-phosphate <=> Indoleglycerol phosphate + CO2 + H2O (R03508, EC 4.1.1.48). Catalysed by indole-3-glycerol phosphate synthase: trpC (SMc00236).
5) Indoleglycerol phosphate <=> L-Tryptophan. L-Serine + Indoleglycerol phosphate <=> L-Tryptophan + D-Glyceraldehyde 3-phosphate + H2O (R02722, EC 4.2.1.20). Catalysed by tryptophan synthase alpha chain: trpA (SMc02765); tryptophan synthase beta chain: trpB (SMc02766).

[Reaction sequence 5]
1) Acetyl-CoA + Oxaloacetate <=> Citrate. Citrate + CoA <=> Acetyl-CoA + H2O + Oxaloacetate (R00351, EC 2.3.3.1). Catalysed by citrate synthase: gltA (SMc02087).
2) Citrate <=> cis-Aconitate. Citrate <=> cis-Aconitate + H2O (R01325, EC 4.2.1.3). Catalysed by aconitate hydratase A / 2-methylisocitrate dehydratase: acnA (SMc03846).
3) cis-Aconitate <=> Isocitrate. Isocitrate <=> cis-Aconitate + H2O (R01900, EC 4.2.1.3). Catalysed by aconitate hydratase A / 2-methylisocitrate dehydratase: acnA.
4) Isocitrate <=> Glyoxylate. Isocitrate <=> Succinate + Glyoxylate (R00479, EC 4.1.3.1). Catalysed by isocitrate/methylisocitrate lyase: aceA (SMc00768).
5) Acetyl-CoA + Glyoxylate <=> (S)-Malate. (S)-Malate + CoA <=> Acetyl-CoA + H2O + Glyoxylate (R00472, EC 2.3.3.9). Catalysed by malate synthase: glcB (SMc02581).
6) (S)-Malate <=> Oxaloacetate. (S)-Malate + NAD+ <=> Oxaloacetate + NADH + H+ (R00342, EC 1.1.1.37). Catalysed by malate dehydrogenase: mdh (SMc02479).

[Reaction sequence 6]
1) L-Aspartate <=> 4-Phospho-L-aspartate. ATP + L-Aspartate <=> ADP + 4-Phospho-L-aspartate (R00480, EC 2.7.2.4). Catalysed by aspartate kinase: lysC (SMc02438).
2) 4-Phospho-L-aspartate <=> L-Aspartate 4-semialdehyde. L-Aspartate 4-semialdehyde + Orthophosphate + NADP+ <=> 4-Phospho-L-aspartate + NADPH + H+ (R02291, EC 1.2.1.11). Catalysed by aspartate-semialdehyde dehydrogenase: asd (SMc04410).
3) L-Aspartate 4-semialdehyde <=> L-Homoserine. L-Homoserine + NAD+ <=> L-Aspartate 4-semialdehyde + NADH + H+ (R01773, EC 1.1.1.3). Catalysed by homoserine dehydrogenase: thrA (SMc00293). Alternatively: L-Homoserine + NADP+ <=> L-Aspartate 4-semialdehyde + NADPH + H+ (R01775, EC 1.1.1.3). Catalysed by homoserine dehydrogenase: thrA.
4) L-Homoserine <=> O-Phospho-L-homoserine. ATP + L-Homoserine <=> ADP + O-Phospho-L-homoserine (R01771, EC 2.7.1.39). Catalysed by homoserine kinase type II: thrB (SMc00017).
5) O-Phospho-L-homoserine <=> L-Threonine. O-Phospho-L-homoserine + H2O <=> L-Threonine + Orthophosphate (R01466, EC 4.2.3.1). Catalysed by threonine synthase: thrC1 (SMc00077).

[Reaction sequence 7]
1) D-Glucose 1-phosphate <=> ADP-glucose. ATP + D-Glucose 1-phosphate <=> Diphosphate + ADP-glucose (R00948, EC 2.7.7.27). Catalysed by glucose-1-phosphate adenylyltransferase: glgC (SMc03923).
2) ADP-glucose <=> Amylose. ADP-glucose + Amylose <=> ADP + Amylose (R02421, EC 2.4.1.21). Catalysed by starch synthase: glgA2 (SM_b20704), glgA1 (SMc03924).
3) Amylose <=> Starch (R02110, EC 2.4.1.18). Catalysed by 1,4-alpha-glucan branching enzyme: glgB1 (SMc03922).
4) Starch <=> Maltodextrin. Starch + n H2O <=> (n+1) Maltodextrin (R11261, EC 3.2.1.68). Catalysed by isoamylase: glgX2 (SM_b21446).
5) Maltodextrin <=> 1-alpha-D-[(1->4)-alpha-D-Glucosyl](n-1)-alpha-D-glucopyranoside (R01824, EC 5.4.99.15). Catalysed by (1->4)-alpha-D-glucan 1-alpha-D-glucosylmutase: SM_b20574.
6) 1-alpha-D-[(1->4)-alpha-D-Glucosyl](n-1)-alpha-D-glucopyranoside <=> alpha,alpha-Trehalose. 1-alpha-D-[(1->4)-alpha-D-Glucosyl](n-1)-alpha-D-glucopyranoside + H2O <=> alpha,alpha-Trehalose + Maltodextrin (R11256, EC 3.2.1.141). Catalysed by maltooligosyltrehalose trehalohydrolase: glgB2 (SM_b21447).

[Reaction sequence 8]
1) 3-Methyl-2-oxobutanoic acid + Acetyl-CoA <=> alpha-Isopropylmalate. alpha-Isopropylmalate + CoA <=> Acetyl-CoA + 3-Methyl-2-oxobutanoic acid + H2O (R01213, EC 2.3.3.13). Catalysed by 2-isopropylmalate synthase: leuA2 (SMc02546), leuA1 (SMc02717).
2) alpha-Isopropylmalate <=> (2R,3S)-3-Isopropylmalate. alpha-Isopropylmalate <=> 2-Isopropylmaleate + H2O (R03968, EC 4.2.1.33). Catalysed by 3-isopropylmalate/(R)-2-methylmalate dehydratase large subunit: leuC (SMc03823); 3-isopropylmalate/(R)-2-methylmalate dehydratase small subunit: leuD (SMc03795). Then: (2R,3S)-3-Isopropylmalate <=> 2-Isopropylmaleate + H2O (R04001, EC 4.2.1.33). Catalysed by 3-isopropylmalate/(R)-2-methylmalate dehydratase large subunit: leuC; 3-isopropylmalate/(R)-2-methylmalate dehydratase small subunit: leuD.
3) (2R,3S)-3-Isopropylmalate => 4-Methyl-2-oxopentanoate. (2R,3S)-3-Isopropylmalate + NAD+ <=> (2S)-2-Isopropyl-3-oxosuccinate + NADH + H+ (R04426, EC 1.1.1.85). Catalysed by 3-isopropylmalate dehydrogenase: leuB (SMc04405). Then: 4-Methyl-2-oxopentanoate + CO2 <=> (2S)-2-Isopropyl-3-oxosuccinate (R01652). Non-enzymatic.

[Reaction sequence 9]
1) D-Glucose 1-phosphate <=> dTDP-glucose. dTTP + D-Glucose 1-phosphate <=> Diphosphate + dTDP-glucose (R02328, EC 2.7.7.24). Catalysed by glucose-1-phosphate thymidylyltransferase: wgaG (SM_b21324).
2) dTDP-glucose <=> dTDP-4-oxo-6-deoxy-D-glucose. dTDP-glucose <=> dTDP-4-oxo-6-deoxy-D-glucose + H2O (R06513, EC 4.2.1.46). Catalysed by dTDP-glucose 4,6-dehydratase: wgaI (SM_b21326).
3) dTDP-4-oxo-6-deoxy-D-glucose <=> dTDP-4-dehydro-beta-L-rhamnose (R06514, EC 5.1.3.13). Catalysed by dTDP-4-dehydrorhamnose 3,5-epimerase: wgaH (SM_b21325), rmlC (SM_b21428).
4) dTDP-4-dehydro-beta-L-rhamnose <=> dTDP-L-rhamnose. dTDP-L-rhamnose + NADP+ <=> dTDP-4-dehydro-beta-L-rhamnose + NADPH + H+ (R02777, EC 1.1.1.133). Catalysed by dTDP-4-dehydrorhamnose reductase: wgaJ (SM_b21327).

[Reaction sequence 10]
1) Chorismate <=> Prephenate (R01715, EC 5.4.99.5). Catalysed by chorismate mutase: pheAa (SMc03858).
2) Prephenate <=> Phenylpyruvate. Prephenate <=> Phenylpyruvate + H2O + CO2 (R01373, EC 4.2.1.51). Catalysed by prephenate dehydratase: pheA (SMc02899).
3) Phenylpyruvate <=> L-Phenylalanine. L-Phenylalanine + 2-Oxoglutarate <=> Phenylpyruvate + L-Glutamate (R00694, EC 2.6.1.1, 2.6.1.57, 2.6.1.9). Catalysed by aspartate aminotransferase: aatA (SMc01578), aatB (SMc04386); histidinol-phosphate aminotransferase: hisC3, hisC1, hisC4, hisC2; aromatic-amino-acid transaminase: tatA (SMc00387).

[Reaction sequence 11]
1) Chorismate <=> Prephenate. Reaction R01715 (pheAa), as in step 1 of reaction sequence 10.
2) Prephenate <=> L-Arogenate. Oxaloacetate + L-Arogenate <=> L-Aspartate + Prephenate (R01731, EC 2.6.1.57). Catalysed by aromatic-amino-acid transaminase: tatA.
3) L-Arogenate <=> L-Tyrosine. L-Arogenate + NAD+ <=> L-Tyrosine + CO2 + NADH + H+ (R00732, EC 1.3.1.43). Catalysed by cyclohexadieny/prephenate dehydrogenase: tyrC (SMc00711).

[Reaction sequence 12 (genes listed for only part of it)]
1) L-Glutamate => L-2,4-Diaminobutanoate. L-Glutamate + L-Aspartate 4-semialdehyde <=> 2-Oxoglutarate + L-2,4-Diaminobutanoate (R06977, EC 2.6.1.76). Catalysed by diaminobutyrate-2-oxoglutarate transaminase: rhbA (SMa2400).
2) L-2,4-Diaminobutanoate => 1,3-Diaminopropane. L-2,4-Diaminobutanoate <=> 1,3-Diaminopropane + CO2 (R07650, EC 4.1.1.86). Catalysed by L-2,4-diaminobutyrate decarboxylase: rhbB (SMa2402).
3) 1,3-Diaminopropane => N4-Hydroxy-1-aminopropane. Reaction R13593. No gene is listed for this step.
4) N4-Hydroxy-1-aminopropane => N4-Acetyl-N4-hydroxy-1-aminopropane. Reaction R13594. No gene is listed for this step.
5) N4-Acetyl-N4-hydroxy-1-aminopropane + Citrate => N1-Citryl-N4-acetyl-N4-hydroxy-1-aminopropane. N4-Acetyl-N4-hydroxy-1-aminopropane + Citrate + ATP <=> N1-Citryl-N4-acetyl-N4-hydroxy-1-aminopropane + Diphosphate + AMP (R13595). Catalysed by N1-citryl-N4-acetyl-N4-hydroxy-1-aminopropane synthase: rhbC (SMa2404).
6) N4-Acetyl-N4-hydroxy-1-aminopropane + N1-Citryl-N4-acetyl-N4-hydroxy-1-aminopropane => Schizokinen. N4-Acetyl-N4-hydroxy-1-aminopropane + N1-Citryl-N4-acetyl-N4-hydroxy-1-aminopropane + ATP <=> Schizokinen + Diphosphate + AMP (R13596, EC 6.3.2.-). Catalysed by schizokinen synthase: rhbF (SMa2410).

[Reaction sequence 13]
1) L-Serine <=> O-Acetyl-L-serine. L-Serine + Acetyl-CoA <=> O-Acetyl-L-serine + CoA (R00586, EC 2.3.1.30). Catalysed by serine O-acetyltransferase: cysE (SMc02113).
2) O-Acetyl-L-serine + Hydrogen sulfide <=> L-Cysteine. O-Acetyl-L-serine + Hydrogen sulfide <=> L-Cysteine + Acetate (R00897, EC 2.5.1.47). Catalysed by cysteine synthase: cysK1 (SMc00421), cysK2 (SMc01174).

[Reaction sequence 14 (genes listed for only part of it)]
1) D-Ribulose 1,5-bisphosphate <=> 2-Phosphoglycolate + 3-Phospho-D-glycerate. D-Ribulose 1,5-bisphosphate + Oxygen <=> 3-Phospho-D-glycerate + 2-Phosphoglycolate (R03140, EC 4.1.1.39). Catalysed by ribulose-bisphosphate carboxylase large chain: cbbL (SM_b20198); ribulose-bisphosphate carboxylase small chain: cbbS (SM_b20197).
2) 2-Phosphoglycolate <=> Glycolate. 2-Phosphoglycolate + H2O <=> Glycolate + Orthophosphate (R01334, EC 3.1.3.18). Catalysed by phosphoglycolate phosphatase: gph1 (SMc00151), SMc00893, gph2 (SMc01276).
3) Glycolate + Oxygen <=> Glyoxylate + Hydrogen peroxide (R00475, EC 1.1.3.15). Catalysed by glycolate dehydrogenase FAD-linked subunit: glcD (SMc00832); glycolate dehydrogenase FAD-binding subunit: glcE (SMc00833); glycolate dehydrogenase iron-sulfur subunit: glcF (SMc00926).
4) Hydrogen peroxide <=> Oxygen. 2 Hydrogen peroxide <=> Oxygen + 2 H2O (R00009, EC 1.11.1.6). Catalysed by catalase: katC (SM_b20007), katA (SMc00819).
5) From the product of step 3: Glyoxylate + L-Glutamate <=> 2-Oxoglutarate + Glycine. Glycine + 2-Oxoglutarate <=> Glyoxylate + L-Glutamate (R00372, EC 2.6.1.44). Catalysed by alanine-glyoxylate transaminase / serine-glyoxylate transaminase / serine-pyruvate transaminase: SMa1495, sgaA (SMa2139).
Alternative to step 5: Glyoxylate => Glycine. L-Alanine + Glyoxylate <=> Pyruvate + Glycine (R00369, EC 2.6.1.44). Catalysed by alanine-glyoxylate transaminase / serine-glyoxylate transaminase / serine-pyruvate transaminase: SMa1495, sgaA.
6) Glycine <=> L-Serine. 5,10-Methylenetetrahydrofolate + Glycine + H2O <=> Tetrahydrofolate + L-Serine (R00945, EC 2.1.2.1). Catalysed by glycine hydroxymethyltransferase: glyA2 (SMa2135), glyA1 (SMc01770).
7) L-Serine + Glyoxylate <=> Hydroxypyruvate + Glycine (R00588, EC 2.6.1.45). Catalysed by alanine-glyoxylate transaminase / serine-glyoxylate transaminase / serine-pyruvate transaminase: SMa1495, sgaA.
8) Hydroxypyruvate <=> D-Glycerate. D-Glycerate + NAD+ <=> Hydroxypyruvate + NADH + H+ (R01388, EC 1.1.1.26, 1.1.1.81). Catalysed by glyoxylate reductase: gyaR (SMc02849); glyoxylate/hydroxypyruvate reductase: SMa1838, SMc02828. Alternatively: D-Glycerate + NADP+ <=> Hydroxypyruvate + NADPH + H+ (R01392, EC 1.1.1.79, 1.1.1.81). Catalysed by glyoxylate/hydroxypyruvate reductase: SMa1838, SMc02828.
9) D-Glycerate <=> 3-Phospho-D-glycerate. Reaction R01514. No gene is listed for this step.
10) From the product of step 7: Glycine <=> Ammonia. Glycine + Tetrahydrofolate + NAD+ <=> 5,10-Methylenetetrahydrofolate + Ammonia + CO2 + NADH + H+ (R01221, EC 1.4.1.27). Catalysed by glycine cleavage system P protein (glycine dehydrogenase): gcvP (SMc02049); dihydrolipoyl dehydrogenase: lpdA1 (SMc01035), lpdA2 (SMc02487), lpdA3 (SMc03204); glycine cleavage system T protein (aminomethyltransferase): SMa2145, gcvT (SMc02047), SMc04148, SMc04153; glycine cleavage system H protein: gcvH (SMc02048).

[Reaction sequence 15 (genes listed for only part of it)]
1) L-Glutamate <=> L-Glutamyl-tRNA(Glu). tRNA(Glu) + L-Glutamate + ATP <=> L-Glutamyl-tRNA(Glu) + Diphosphate + AMP (R05578, EC 6.1.1.17). Catalysed by glutamyl-tRNA synthetase: gltX (SMc03172).
2) L-Glutamyl-tRNA(Glu) <=> (S)-4-Amino-5-oxopentanoate. Reaction R04109. No gene is listed for this step.
3) (S)-4-Amino-5-oxopentanoate <=> 5-Aminolevulinate. 5-Aminolevulinate <=> (S)-4-Amino-5-oxopentanoate (R02272, EC 5.4.3.8). Catalysed by glutamate-1-semialdehyde 2,1-aminomutase: SMa0956.
4) 5-Aminolevulinate <=> Porphobilinogen. 2 5-Aminolevulinate <=> Porphobilinogen + 2 H2O (R00036, EC 4.2.1.24). Catalysed by porphobilinogen synthase: hemB (SMc01766).
5) Porphobilinogen <=> Hydroxymethylbilane. 4 Porphobilinogen + H2O <=> Hydroxymethylbilane + 4 Ammonia (R00084, EC 2.5.1.61). Catalysed by hydroxymethylbilane synthase: hemC (SMc03231).
6) Hydroxymethylbilane <=> Uroporphyrinogen III. Hydroxymethylbilane <=> Uroporphyrinogen III + H2O (R03165, EC 4.2.1.75). Catalysed by uroporphyrinogen-III synthase: hemD (SMc03232).
7) Uroporphyrinogen III <=> Coproporphyrinogen III. Uroporphyrinogen III <=> Coproporphyrinogen III + 4 CO2 (R03197, EC 4.1.1.37). Catalysed by uroporphyrinogen decarboxylase: hemE (SMc02794).
8) Coproporphyrinogen III <=> Protoporphyrinogen IX. Coproporphyrinogen III + Oxygen <=> Protoporphyrinogen IX + 2 CO2 + 2 H2O (R03220, EC 1.3.3.3). Catalysed by coproporphyrinogen III oxidase: hemF (SMc00180). Alternatively: Coproporphyrinogen III + 2 S-Adenosyl-L-methionine <=> Protoporphyrinogen IX + 2 CO2 + 2 L-Methionine + 2 5'-Deoxyadenosine (R06895, EC 1.3.98.3). Catalysed by oxygen-independent coproporphyrinogen III oxidase: hemN (SMa1266).
9) Protoporphyrinogen IX => Protoporphyrin. Protoporphyrinogen IX + 3 Acceptor <=> Protoporphyrin + 3 Reduced acceptor (R12605, EC 1.3.99.-). Catalysed by protoporphyrinogen IX oxidase: SMc02795.
10) Protoporphyrin <=> Heme. Protoporphyrin + Fe2+ <=> Heme + 2 H+ (R00310, EC 4.98.1.1). Catalysed by protoporphyrin/coproporphyrin ferrochelatase: hemH (SMc04019).

[Reaction sequence 16 (genes listed for only part of it)]
1) GTP <=> 2,5-Diamino-6-(5-phospho-D-ribosylamino)pyrimidin-4(3H)-one. GTP + 4 H2O <=> Formate + 2,5-Diamino-6-(5-phospho-D-ribosylamino)pyrimidin-4(3H)-one + 2 Orthophosphate (R00425, EC 3.5.4.25). Catalysed by 3,4-dihydroxy 2-butanone 4-phosphate synthase / GTP cyclohydrolase II: ribA (SMc00008).
2) 2,5-Diamino-6-(5-phospho-D-ribosylamino)pyrimidin-4(3H)-one <=> 5-Amino-6-(5'-phosphoribosylamino)uracil. 2,5-Diamino-6-(5-phospho-D-ribosylamino)pyrimidin-4(3H)-one + H2O <=> 5-Amino-6-(5'-phosphoribosylamino)uracil + Ammonia (R03459, EC 3.5.4.26). Catalysed by diaminohydroxyphosphoribosylaminopyrimidine deaminase / 5-amino-6-(5-phosphoribosylamino)uracil reductase: ribD (SMc01772).
3) 5-Amino-6-(5'-phosphoribosylamino)uracil <=> 5-Amino-6-(5'-phospho-D-ribitylamino)uracil. 5-Amino-6-(5'-phospho-D-ribitylamino)uracil + NADP+ <=> 5-Amino-6-(5'-phosphoribosylamino)uracil + NADPH + H+ (R03458, EC 1.1.1.193). Catalysed by diaminohydroxyphosphoribosylaminopyrimidine deaminase / 5-amino-6-(5-phosphoribosylamino)uracil reductase: ribD.
4) 5-Amino-6-(5'-phospho-D-ribitylamino)uracil <=> 5-Amino-6-(1-D-ribitylamino)uracil. Reaction R07280. No gene is listed for this step.
5) New starting compound: D-Ribulose 5-phosphate <=> L-3,4-Dihydroxybutan-2-one 4-phosphate. D-Ribulose 5-phosphate <=> L-3,4-Dihydroxybutan-2-one 4-phosphate + Formate (R07281, EC 4.1.99.12). Catalysed by 3,4-dihydroxy 2-butanone 4-phosphate synthase / GTP cyclohydrolase II: ribA.
6) 5-Amino-6-(1-D-ribitylamino)uracil + L-3,4-Dihydroxybutan-2-one 4-phosphate <=> 6,7-Dimethyl-8-(D-ribityl)lumazine. 5-Amino-6-(1-D-ribitylamino)uracil + L-3,4-Dihydroxybutan-2-one 4-phosphate <=> 6,7-Dimethyl-8-(D-ribityl)lumazine + 2 H2O + Orthophosphate (R04457, EC 2.5.1.78). Catalysed by 6,7-dimethyl-8-ribityllumazine synthase: ribH2 (SMc01609), ribH1 (SMc01777).
7) 6,7-Dimethyl-8-(D-ribityl)lumazine <=> Riboflavin. 2 6,7-Dimethyl-8-(D-ribityl)lumazine <=> Riboflavin + 5-Amino-6-(1-D-ribitylamino)uracil (R00066, EC 2.5.1.9). Catalysed by riboflavin synthase: ribE (SMc01773).
8) Riboflavin <=> FMN. ATP + Riboflavin <=> ADP + FMN (R00549, EC 2.7.1.26). Catalysed by riboflavin kinase / FMN adenylyltransferase: ribF (SMc00909).
9) FMN <=> FAD. ATP + FMN <=> Diphosphate + FAD (R00161, EC 2.7.7.2). Catalysed by riboflavin kinase / FMN adenylyltransferase: ribF.

[Reaction sequence 17 (genes listed for only part of it)]
1) D-Glyceraldehyde 3-phosphate + Pyruvate <=> 1-Deoxy-D-xylulose 5-phosphate. Pyruvate + D-Glyceraldehyde 3-phosphate <=> 1-Deoxy-D-xylulose 5-phosphate + CO2 (R05636, EC 2.2.1.7). Catalysed by 1-deoxy-D-xylulose-5-phosphate synthase: dxs (SMc00972).
2) 1-Deoxy-D-xylulose 5-phosphate <=> 2-C-Methyl-D-erythritol 4-phosphate. 2-C-Methyl-D-erythritol 4-phosphate + NADP+ <=> 1-Deoxy-D-xylulose 5-phosphate + NADPH + H+ (R05688, EC 1.1.1.267). Catalysed by 1-deoxy-D-xylulose-5-phosphate reductoisomerase: dxr (SMc03105).
3) 2-C-Methyl-D-erythritol 4-phosphate <=> 4-(Cytidine 5'-diphospho)-2-C-methyl-D-erythritol. 2-C-Methyl-D-erythritol 4-phosphate + CTP <=> 4-(Cytidine 5'-diphospho)-2-C-methyl-D-erythritol + Diphosphate (R05633, EC 2.7.7.60). Catalysed by 2-C-methyl-D-erythritol 4-phosphate cytidylyltransferase / 2-C-methyl-D-erythritol 2,4-cyclodiphosphate synthase: ispDF (SMc01040).
4) 4-(Cytidine 5'-diphospho)-2-C-methyl-D-erythritol <=> 2-Phospho-4-(cytidine 5'-diphospho)-2-C-methyl-D-erythritol. 4-(Cytidine 5'-diphospho)-2-C-methyl-D-erythritol + ATP <=> 2-Phospho-4-(cytidine 5'-diphospho)-2-C-methyl-D-erythritol + ADP (R05634, EC 2.7.1.148). Catalysed by 4-diphosphocytidyl-2-C-methyl-D-erythritol kinase: ispE (SMc00862).
5) 2-Phospho-4-(cytidine 5'-diphospho)-2-C-methyl-D-erythritol <=> 2-C-Methyl-D-erythritol 2,4-cyclodiphosphate. 2-Phospho-4-(cytidine 5'-diphospho)-2-C-methyl-D-erythritol <=> 2-C-Methyl-D-erythritol 2,4-cyclodiphosphate + CMP (R05637, EC 4.6.1.12). Catalysed by 2-C-methyl-D-erythritol 4-phosphate cytidylyltransferase / 2-C-methyl-D-erythritol 2,4-cyclodiphosphate synthase: ispDF.
6) 2-C-Methyl-D-erythritol 2,4-cyclodiphosphate <=> 1-Hydroxy-2-methyl-2-butenyl 4-diphosphate. 2-C-Methyl-D-erythritol 2,4-cyclodiphosphate + 2 Reduced ferredoxin <=> 1-Hydroxy-2-methyl-2-butenyl 4-diphosphate + H2O + 2 Oxidized ferredoxin (R08689, EC 1.17.7.1). Catalysed by (E)-4-hydroxy-3-methylbut-2-enyl-diphosphate synthase: ispG (SMc03888). Alternatively: 1-Hydroxy-2-methyl-2-butenyl 4-diphosphate + H2O + Oxidized flavodoxin <=> 2-C-Methyl-D-erythritol 2,4-cyclodiphosphate + Reduced flavodoxin (R10859, EC 1.17.7.3). Catalysed by (E)-4-hydroxy-3-methylbut-2-enyl-diphosphate synthase: ispG.
7) 1-Hydroxy-2-methyl-2-butenyl 4-diphosphate <=> Isopentenyl diphosphate. 1-Hydroxy-2-methyl-2-butenyl 4-diphosphate + 2 Reduced ferredoxin + 2 H+ <=> Isopentenyl diphosphate + 2 Oxidized ferredoxin + H2O (R05884, EC 1.17.7.4). Catalysed by 4-hydroxy-3-methylbut-2-en-1-yl diphosphate reductase: ispH (SMc00016).
8) Isopentenyl diphosphate <=> Dimethylallyl diphosphate. Reaction R01123. No gene is listed for this step.

[Reaction sequence 18]
1) L-Aspartate <=> 4-Phospho-L-aspartate. Reaction R00480 (lysC), as in step 1 of reaction sequence 6.
2) 4-Phospho-L-aspartate <=> L-Aspartate 4-semialdehyde. Reaction R02291 (asd), as in step 2 of reaction sequence 6.

Name of this pathway: Biosynthesis of secondary metabolites - Sinorhizobium meliloti 1021
KEGG pathway sme01110
Class: Pathway map
